Organism: Saccharomyces cerevisiae S288C
Source: YMDB

Proteins
Probable 1-acyl-sn-glycerol-3-phosphate acyltransferase (SLC1, YDL052C, P33333); Glycerol-3-phosphate O-acyltransferase 1 (GPT1, YBL011W, P32784); Glycerol-3-phosphate O-acyltransferase 2 (GPT2, YKR067W, P36148); Lysophospholipid acyltransferase (ALE1, YOR175C, Q08548); CDP-diacylglycerol--glycerol-3-phosphate 3-phosphatidyltransferase (PGS1, YCL004W, P25578); Phosphatidate cytidylyltransferase (CDS1, YBR029C, P38221); Cardiolipin synthase (CRD1, YDL142C, Q07560); Lipase 5 (TGL5, YOR081C, Q12043); Lipase 4 (TGL4, YKR089C, P36165); Phosphatidylglycerophosphatase GEP4, mitochondrial (GEP4, YHR100C, P38812); Taz1p (N1NWI7); Cld1p (N1P9W4); Mitochondrial distribution and morphology protein 35 (MDM35, YKL053C-A, O60200); Mitochondrial distribution and morphology protein 10 (MDM10, YAL010C, P18409); Maintenance of mitochondrial morphology protein 1 (MMM1, YLL006W, P41800); Mitochondrial distribution and morphology protein 34 (MDM34, YGL219C, P53083); Phosphatidate cytidylyltransferase, mitochondrial (TAM41, YGR046W, P53230); Protein UPS1, mitochondrial (UPS1, YLR193C, Q05776); Lysophosphatidic acid:oleoyl-CoA acyltransferase 1 (LOA1, YPR139C, Q06508); Mitochondrial distribution and morphology protein 12 (MDM12, YOL009C, Q92328)

Metabolites
Coenzyme A; Glycerol 3-phosphate; Pyrophosphate; LPA(16:0/0:0); Cytidine triphosphate; Palmityl-CoA; Dihydroxyacetone phosphate; Cytidine monophosphate; NADPH; NADP; hexadec-2-enoyl-CoA; palmitoyl-CoA; hydron; water; phosphate; PA(16:0/16:1(9Z)); CL(10:0/16:1(9Z)/22:0/22:1(11Z)); 1-MLCL(0:0/16:0/16:0/16:0); 2-MLCL(16:0/16:0/16:0/0:0); CDP-DG(10:0/16:1(9Z)); CDP-DG(16:0/16:0); PA(10:0/16:1(9Z)); PGP(16:0/16:0); PG(16:0/16:0); Glycerone phosphate

Reactions of these enzymes among the pathway's metabolites
1. CDP-DG(16:0/16:0) + Glycerol 3-phosphate => PGP(16:0/16:0) + hydron + Cytidine monophosphate; enzyme: CDP-diacylglycerol--glycerol-3-phosphate 3-phosphatidyltransferase (PGS1)
2. PGP(16:0/16:0) + water => phosphate + PG(16:0/16:0); enzyme: Phosphatidylglycerophosphatase GEP4, mitochondrial (GEP4)
3. PG(16:0/16:0) + CDP-DG(16:0/16:0) => Cytidine monophosphate + Hydrogen Ion + CL(10:0/16:1(9Z)/22:0/22:1(11Z)); enzyme: Cardiolipin synthase (CRD1)
4. CL(10:0/16:1(9Z)/22:0/22:1(11Z)) => 1-MLCL(0:0/16:0/16:0/16:0); enzyme: Cld1p (N1P9W4)
5. PA(10:0/16:1(9Z)) + Hydrogen Ion + Cytidine triphosphate => Pyrophosphate + CDP-DG(10:0/16:1(9Z)); enzyme: Phosphatidate cytidylyltransferase (CDS1), Phosphatidate cytidylyltransferase, mitochondrial (TAM41)
6. CDP-DG(10:0/16:1(9Z)) + Glycerol 3-phosphate => PGP(16:0/16:0) + Hydrogen Ion + Cytidine monophosphate; enzyme: CDP-diacylglycerol--glycerol-3-phosphate 3-phosphatidyltransferase (PGS1)
7. 2-MLCL(16:0/16:0/16:0/0:0) => CL(10:0/16:1(9Z)/22:0/22:1(11Z)); enzyme: Taz1p (N1NWI7)

Pathway: Cardiolipin Biosynthesis CL(10:0/16:1(9Z)/22:0/22:1(11Z)) (PW005596)